beta-Alanine metabolism in Rickettsia bellii RML369-C
Subsystem of KBase model GCF_000012385.1, a genome-scale metabolic model of Rickettsia bellii RML369-C. It holds 4 reactions.
The model file names no subsystems; reactions are grouped by the subsystem or pathway that their identifiers have in BiGG, VMH, KEGG or MetaCyc, so a group may be only a fragment of its pathway.

reaction | equation | compartment | EC | gene rule | PMID
rxn00657_c0: beta-alanine:2-oxoglutarate aminotransferase | L-Glutamate + 3-Oxopropanoate → 2-Oxoglutarate + beta-Alanine | cytosol | 2.6.1.19, 2.6.1.55 | - | -
rxn00653_c0: 3-aminopropanal:NAD+ oxidoreductase | NADH + 2 H+ + beta-Alanine → H2O + NAD + 3-Aminopropanal | cytosol | 1.2.1.-, 1.2.1.19, 1.2.1.3 | - | -
rxn02250_c0: primary-amine oxidase | NH3 + H2O2 + 3-Aminopropanal → H2O + O2 + 1,3-Propanediamine | cytosol | 1.4.3.21, 1.4.3.22, 1.4.3.6 | - | -
rxn01791_c0: (R)-Pantoate:beta-alanine ligase (AMP-forming) | ATP + beta-Alanine + Pantoate → PPi + AMP + 2 H+ + PAN | cytosol | 6.3.2.1 | - | -